AGORA2 Streptococcus agalactiae FSL F2 343: Vitamin B2 metabolism
Organism: Streptococcus agalactiae FSL F2 343
13 reactions and 15 genes.

1. 3,4-Dihydroxy-2-butanone-4-phosphate synthase, EC 4.1.99.12
   D-ribulose 5-phosphate(2-) → 3,4-dihydroxy-2-butanone 4-phosphate + Formate + H+  (cytosol)
   Genes: 1154800.3.2028_6.peg
   MetaNetX MNXR26412

2. riboflavin synthase, EC 2.5.1.9
   4-(1-D-Ribitylamino)-5-aminouracil + 3,4-dihydroxy-2-butanone 4-phosphate → 6,7-Dimethyl-8-(1-D-ribityl)lumazine + 2 H2O + phosphate  (cytosol)
   Genes: 1154800.3.2027_8.peg
   MetaNetX MNXR82301

3. riboflavin synthase, EC 2.5.1.9
   2 6,7-Dimethyl-8-(1-D-ribityl)lumazine → 4-(1-D-Ribitylamino)-5-aminouracil + Riboflavin  (cytosol)
   Genes: 1154800.3.2029_10.peg
   MetaNetX MNXR84099

4. Riboflavin Kinase, EC 2.7.1.26
   ATP + Riboflavin → ADP + FMN + H+  (cytosol)
   Genes: 1154800.3.1810_19_17.peg
   KEGG R00549; MetaNetX MNXR103429

5. FMN Adenylyltransferase, EC 2.7.7.2
   ATP + FMN + H+ → FAD + Diphosphate  (cytosol)
   Genes: 1154800.3.1810_19_17.peg
   Rhea 17240; KEGG R00161; MetaNetX MNXR95501

6. FMN reductase, EC 1.5.1.29
   FMN + H+ + NADH → Reduced FMN + NAD+  (cytosol)
   Genes: QOR44_RS05405 [WP_000766628.1] or WP_000673645.1
   MetaNetX MNXR69003

7. diaminohydroxyphosphoribosylaminopryrimidine deaminase (25drapp), EC 3.5.4.26
   2,5-Diamino-6-(ribosylamino)-4-(3H)-pyrimidinone 5-phosphate + H2O + H+ → 5-Amino-6-(5-phosphoribosylamino)uracil + Ammonium  (cytosol)
   Genes: 1154800.3.2030_2_5.peg

8. 5-amino-6-(5-phosphoribosylamino)uracil reductase, EC 1.1.1.193
   5-Amino-6-(5-phosphoribosylamino)uracil + H+ + NADPH → 5-Amino-6-(5-phosphoribitylamino)uracil + NADP+  (cytosol)
   Genes: 1154800.3.2030_2_5.peg
   MetaNetX MNXR745

9. pyrimidine phosphatase, EC 3.1.3.-
   5-Amino-6-(5-phosphoribitylamino)uracil + H2O → 4-(1-D-Ribitylamino)-5-aminouracil + phosphate  (cytosol)
   MetaNetX MNXR4352

10. GTP cyclohydrolase II, EC 3.5.4.25
   GTP + 3 H2O → 2,5-Diamino-6-hydroxy-4-(5-phosphoribosylamino)-pyrimidine + Formate + 2 H+ + Diphosphate  (cytosol)
   Genes: 1154800.3.2028_6.peg
   MetaNetX MNXR2835

11. diaminohydroxyphosphoribosylaminopyrimidine deaminase, EC 3.5.4.26
   2,5-Diamino-6-hydroxy-4-(5-phosphoribosylamino)-pyrimidine + H2O + H+ → 5-Amino-6-(5-phosphoribosylamino)uracil + Ammonium  (cytosol)
   Genes: SAG0042_RS111565 and SAG0042_RS111565
   MetaNetX MNXR82287

12. GTP diphosphokinase, EC 2.7.6.5
   ATP + GTP → AMP + Guanosine 3-diphosphate 5-triphosphate + H+  (cytosol)
   Genes: SAG0042_RS118600 or (QOR44_RS09180 [WP_000237872.1] or WP_000061344.1 or SAG0042_RS116210 or SAG0042_RS119160 or WP_000449641.1)
   MetaNetX MNXR69192

13. 5-Nucleotidase (dTMP), EC 3.1.3.35, 3.1.3.5, 3.1.3.89
   H2O + NMN → phosphate + N-Ribosylnicotinamide  (cytosol)
   Genes: SAG0042_RS120155
   MetaNetX MNXR15016